Exchange and demand reactions in Gardnerella vaginalis
Subsystem of 2702.505 (emmamglass/bacterialvaginosis_interactions), a genome-scale metabolic model of Gardnerella vaginalis. It holds 113 reactions.

Boundary reactions, cytosol, leaves the system: Biomass.
Boundary reactions, extracellular, both ways: L-Malate; Mg; K+; L-ala-L-his; Cl-; Celloheptaose; FADH2; Na+; TPP; Farnesyldiphosphate; Malonyl-CoA; L-met-L-ala; L-Prolinylglycine; L-alanine-D-glutamate-meso-2,6-diaminoheptanedioate-D-alanine; Ala-Ala; Quinolinate; Selenite; Trithionate; Phosphopantetheine; Supraene; tetracosanoate; 3MOP; 5-Methyltetrahydrofolate; UDP-N-acetylglucosamine; Tetradecenoyl-CoA; fe3; L-ala-L-leu; Ca2+; Dethiobiotin; L-ala-L-gln; Citrate; 3-Methyl-2-oxobutanoate; Sphinganine 1-phosphate; Acetyl-ACP; fructoselysine; Mn2+; Co3+; Tetrathionate; Farnesylfarnesylgeraniol; Oxaloacetate; Selenocysteine; hexadecanoyl-acp; Catechol; H+; Sulfite; methymenaquinol 7; H2O; Ubiquinol-8; L-Alanine; L-Arginine; L-Asparagine; L-Aspartate; L-Cysteine; L-Glutamine; L-Glutamate; Glycine; L-Histidine; L-Isoleucine; L-Leucine; L-Lysine; L-Methionine; L-Phenylalanine; L-Proline; L-Serine; L-Threonine; L-Tryptophan; L-Tyrosine; L-Valine; D-Glucose; Co2+; Fe2+; 4MOP; Cellotetraose; Putrescine; Succinate; dAMP; PACT; Niacin; LL-2,6-Diaminopimelate; Citrulline; Prephenate; 4-Hydroxybutanoate; 2-Hydroxybutyrate; 5-10-Methylenetetrahydrofolate; Galactose; Dephospho-CoA; Sarcosine; Nitrite; Dihydropteroate; N-Acetyl-D-glucosamine1-phosphate; N-Acetylputrescine; NH3; Pantoate; FAD; 2-Dehydropantoate; O2; Sulfate; Selenate; 6-hydroxymethyl dihydropterin; N2; Ubiquinone-8.
Boundary reactions, extracellular, leaves the system: Cytochrome c3+; 2-Oxoglutarate; Phosphate; Fumarate; 1,3-Bisphospho-D-glycerate; Uracil; Cysteamine; Formate; UMP; UTP; Dihydroneopterin.